One subsystem of 1262961.0 (lanl/friendlyNets), a genome-scale metabolic model of Ruminococcus sp. CAG:563: 10 reactions and 11 genes.
The model file names no subsystems; reactions are grouped by the subsystem or pathway that their identifiers have in BiGG, VMH, KEGG or MetaCyc, so a group may be only a fragment of its pathway.

1. ATP:alpha-D-glucose-1-phosphate adenylyltransferase, EC 2.7.7.27
   ATP + Glucose-1-phosphate → ADPglucose + PPi  (cytosol)
   Genes: CDA92309.1 and CDA92310.1

2. Maltodextrin glucosidase (maltotriose), EC 2.4.1.8, 3.2.1.20
   H2O + Amylotriose ⇌ D-Glucose + Maltose  (cytosol)
   Genes: CDA88955.1

3. Amylomaltase (maltotetraose), EC 2.4.1.25, 2.4.1.8, 3.2.1.20
   Maltose + Maltotetraose ⇌ D-Glucose + Maltopentaose  (cytosol)
   Genes: CDA90542.1

4. Maltose:phosphate 1-beta-D-glucosyltransferase, EC 2.4.1.8
   Phosphate + Maltose ⇌ beta-D-Glucose 1-phosphate + D-Glucose  (cytosol)
   Genes: CDA91049.1

5. Amylomaltase (maltopentaose), EC 2.4.1.25, 2.4.1.8, 3.2.1.20
   Maltose + Maltopentaose ⇌ Maltohexaose + D-Glucose  (cytosol)
   Genes: CDA90542.1

6. Amylomaltase (maltotriose), EC 2.4.1.25, 2.4.1.8, 3.2.1.20
   Amylotriose + Maltose ⇌ D-Glucose + Maltotetraose  (cytosol)
   Genes: CDA90542.1

7. alpha,alpha-Trehalose glucohydrolase, EC 3.2.1.28
   TRHL + H2O ⇌ 2 D-Glucose  (cytosol)
   Genes: CDA89226.1

8. maltose glucohydrolase, EC 3.2.1.20
   H2O + Maltose → 2 D-Glucose  (cytosol)
   Genes: CDA91872.1 or CDA88955.1

9. CTP:alpha-D-glucose-1-phosphate cytidylyltransferase, EC 2.7.7.33
   CTP + Glucose-1-phosphate → PPi + CDP-glucose  (cytosol)
   Genes: CDA88741.1

10. cellobiose glucohydrolase, EC 3.2.1.21, 3.2.1.74
   CELB + H2O → 2 D-Glucose  (cytosol)
   Genes: CDA91679.1 or CDA88951.1 or CDA90933.1

Subsystem: Starch and sucrose metabolism